Chlorocyclohexane and chlorobenzene degradation in an organism or community that the file does not name
Subsystem of target_model_Cluster23_nrps_ladderane (kaist-sbml/gem), a genome-scale metabolic model of an organism or community that the file does not name. It holds 9 reactions and 3 genes.

- H2O + 1,3,4,6-Tetrachloro-1,4-cyclohexadiene ⇌ H+ + 2,4,5-Trichloro-2,5-cyclohexadiene-1-ol + Chloride in the cytoplasm. 1,3,4,6-tetrachloro-1,4-cyclohexadiene chlorohydrolase, encoded by SVEN_RS29295.
- H2O + 2,4,5-Trichloro-2,5-cyclohexadiene-1-ol ⇌ H+ + Chloride + 2,5-Dichloro-2,5-cyclohexadiene-1,4-diol in the cytoplasm. rxn03671, encoded by SVEN_RS29295.
- H2O + beta-2,3,4,5,6-Pentachlorocyclohexanol ⇌ H+ + beta-2,3,5,6-Tetrachloro-1,4-cyclohexanediol + Chloride in the cytoplasm. beta-2,3,4,5,6-Pentachlorocyclohexanol halidohydrolase, encoded by SVEN_RS29295.
- 2 NADP+ + Tetrachlorohydroquinone + Chloride + H2O ⇌ Pentachlorophenol + 2 NADPH + O2 in the cytoplasm. Pentachlorophenol,NADPH:oxygen oxidoreductase (hydroxylating, dechloronating), encoded by SVEN_RS34400.
- H2O + beta-1,2,3,4,5,6-Hexachlorocyclohexane ⇌ beta-2,3,4,5,6-Pentachlorocyclohexanol + H+ + Chloride in the cytoplasm. beta-hexachlorocyclohexane halidohydrolase, encoded by SVEN_RS29295.
- 3-Chloro-cis,cis-muconate + 2 H+ ⇌ 4-Chlorocatechol + O2 in the cytoplasm. rxn02969, encoded by SVEN_RS21230.
- 2 H+ + 2-Chloro-cis,cis-muconate ⇌ 3-Chlorocatechol + O2 in the cytoplasm. catechol:oxygen 1,2-oxidoreductase, encoded by SVEN_RS21230.
- H+ + 2,3,5-Trichloro-cis,cis-muconate ⇌ O2 + 3,4,6-Trichlorocatechol in the cytoplasm. catechol:oxygen 1,2-oxidoreductase, encoded by SVEN_RS21230.
- O2 + Tetrachlorocatechol ⇌ Tetrachloro-cis,cis-muconate in the cytoplasm. tetrachlorocatechol:oxygen 1,2-oxidoreductase, encoded by SVEN_RS21230.

Genes: SVEN_RS29295, SVEN_RS34400, SVEN_RS21230